Cardiolipin Biosynthesis CL(i-14:0/17:0/a-21:0/i-21:0) (PW323232)

Organism: Mus musculus
Category: Metabolic
Propagated by homology from PW239258

Description:
Cardiolipin (CL) is an important component of the inner mitochondrial membrane where it constitutes about 20% of the total lipid composition. It is essential for the optimal function of numerous enzymes that are involved in mitochondrial energy metabolism (Wikipedia). Cardiolipin biosynthesis occurs mainly in the mitochondria, but there also exists an alternative synthesis route for CDP-diacylglycerol that takes place in the endoplasmic reticulum. This second route may supplement this pathway. All membrane-localized enzymes are coloured dark green in the image. First, dihydroxyacetone phosphate (or glycerone phosphate) from glycolysis is used by the cytosolic enzyme glycerol-3-phosphate dehydrogenase [NAD(+)] to synthesize sn-glycerol 3-phosphate. Second, the mitochondrial outer membrane enzyme glycerol-3-phosphate acyltransferase esterifies an acyl-group to the sn-1 position of sn-glycerol 3-phosphate to form 1-acyl-sn-glycerol 3-phosphate (lysophosphatidic acid or LPA). Third, the enzyme 1-acyl-sn-glycerol-3-phosphate acyltransferase converts LPA into phosphatidic acid (PA or 1,2-diacyl-sn-glycerol 3-phosphate) by esterifying an acyl-group to the sn-2 position of the glycerol backbone. PA is then transferred to the inner mitochondrial membrane to continue cardiolipin synthesis. Fourth, magnesium-dependent phosphatidate cytidylyltransferase catalyzes the conversion of PA into CDP-diacylglycerol. Fifth, CDP-diacylglycerol--glycerol-3-phosphate 3-phosphatidyltransferase synthesizes phosphatidylglycerophosphate (PGP). Sixth, phosphatidylglycerophosphatase and protein-tyrosine phosphatase dephosphorylates PGP to form phosphatidylglycerol (PG). Last, cardiolipin synthase catalyzes the synthesis of cardiolipin by transferring a phosphatidyl group from a second CDP-diacylglycerol to PG. It requires a divalent metal cation cofactor.

Reactions among these elements:
1. Dihydroxyacetone phosphate + NADH => Glycerol 3-phosphate + NAD; enzyme: Glycerol-3-phosphate dehydrogenase [NAD(+)], cytoplasmic (Gpd1)
2. Isotetradecanoyl-CoA + Glycerol 3-phosphate => Coenzyme A + LysoPA(i-14:0/0:0); enzyme: Glycerol-3-phosphate acyltransferase

Proteins:
Glycerol-3-phosphate dehydrogenase [NAD(+)], cytoplasmic (Gpd1, P13707); Glycerol-3-phosphate dehydrogenase [NAD(+)], cytoplasmic (Gpd1, Q5DTS5); 1-Acyl-sn-glycerol-3-phosphate acyltransferase epsilon (Agpat5, Q9D1E8); 1-acyl-sn-glycerol-3-phosphate acyltransferase epsilon (Agpat5, Q8CGN6); Phosphatidate cytidylyltransferase 2 (Cds2, Q99L43); Phosphatidate cytidylyltransferase 2 (Cds2, Q6NSU1); CDP-diacylglycerol--glycerol-3-phosphate 3-phosphatidyltransferase, mitochondrial (Pgs1, Q8BHF7); CDP-diacylglycerol--glycerol-3-phosphate 3-phosphatidyltransferase, mitochondrial (Pgs1, Q8R4R7); Phosphatidylglycerophosphatase and protein-tyrosine phosphatase 1 (Ptpmt1, Q66GT5); Phosphatidylglycerophosphatase and protein-tyrosine phosphatase 1 (Ptpmt1, Q9D622); Glycerol-3-phosphate acyltransferase; Cardiolipin synthase

Genes in the diagram:
Gpam, Crls1

Metabolites:
CDP-DG(a-21:0/i-21:0); Coenzyme A; Cytidine monophosphate; Cytidine triphosphate; Dihydroxyacetone phosphate; Glycerol 3-phosphate; Heptadecanoyl-CoA; Hydrogen Ion; Isotetradecanoyl-CoA; LysoPA(i-14:0/0:0); NAD; NADH; PG(16:0/16:0); Phosphate; Pyrophosphate; Water